Putative Transporters in Escherichia coli str. K-12 substr. MG1655
Subsystem of E. coli pgi16h (JBEI/jqmm), a genome-scale metabolic model of Escherichia coli str. K-12 substr. MG1655. It holds 20 reactions and 20 genes.

1. Acetoacetate transport via proton symport
   Acetoacetate [extracellular space] + H [extracellular space] <-> Acetoacetate [cytosol] + H [cytosol]
   Genes: atoE [b2223]

2. L alanine reversible transport via proton symport
   L Alanine [extracellular space] + H [extracellular space] <-> L Alanine [cytosol] + H [cytosol]
   Genes: yaaJ [b0007] or cycA [b4208]

3. Allantoin transport in via proton symport
   Allantoin [extracellular space] + H [extracellular space] <-> Allantoin [cytosol] + H [cytosol]
   Genes: allW [b0511]

4. Arginine/ornithine antiporter
   Ornithine [cytosol] + L Arginine [extracellular space] <-> L Arginine [cytosol] + Ornithine [extracellular space]
   Genes: ydgI [b1605]

5. Butyrate transport via proton symport, reversible
   Butyrate n C40 [extracellular space] + H [extracellular space] <-> Butyrate n C40 [cytosol] + H [cytosol]
   Genes: atoE [b2223]

6. Choline transport via ABC system
   ATP [cytosol] + H2O [cytosol] + Choline [extracellular space] -> ADP [cytosol] + Choline [cytosol] + H [cytosol] + Phosphate [cytosol]
   Genes: yehW [b2128] and yehX [b2129] and yehY [b2130] and osmF [b2131]

7. Cyanate transport via proton symport
   Cyanate CNO [extracellular space] + H [extracellular space] -> Cyanate CNO [cytosol] + H [cytosol]
   Genes: cynX [b0341]

8. D-galactarte transport via proton symport, reversible
   D Galactarate [extracellular space] + H [extracellular space] <-> D Galactarate [cytosol] + H [cytosol]
   Genes: garP [b3127]

9. D-glucarate transport via proton symport, reversible
   D Glucarate [extracellular space] + H [extracellular space] <-> D Glucarate [cytosol] + H [cytosol]
   Genes: garP [b3127] or gudP [b2789]

10. 4-aminobutyrate/glutamate antiport
   4 Aminobutanoate [cytosol] + L Glutamate [extracellular space] <-> L Glutamate [cytosol] + 4 Aminobutanoate [extracellular space]
   Genes: gadC [b1492]

11. Glycine betaine transport via ABC system
   ATP [cytosol] + H2O [cytosol] + Glycine betaine [extracellular space] -> ADP [cytosol] + Glycine betaine [cytosol] + H [cytosol] + Phosphate [cytosol]
   Genes: yehW [b2128] and yehX [b2129] and yehY [b2130] and osmF [b2131]

12. Glycine betaine transport via proton symport, reversible
   Glycine betaine [extracellular space] + H [extracellular space] <-> Glycine betaine [cytosol] + H [cytosol]
   Genes: yeaV [b1801]

13. GUAt2
   Guanine [extracellular space] + H [extracellular space] -> Guanine [cytosol] + H [cytosol]
   Genes: xanP [b3654]

14. 3-hydroxycinnamic acid transport via proton symport, reversible
   3 hydroxycinnamic acid [extracellular space] + H [extracellular space] <-> 3 hydroxycinnamic acid [cytosol] + H [cytosol]
   Genes: mhpT [b0353]

15. 3-(3-hydroxyphenyl)propionate transport via proton symport, reversible
   3 3 hydroxy phenyl propionate [extracellular space] + H [extracellular space] <-> 3 3 hydroxy phenyl propionate [cytosol] + H [cytosol]
   Genes: mhpT [b0353]

16. 3-phenylpropionate transport via proton symport, reversible
   H [extracellular space] + Phenylpropanoate [extracellular space] <-> H [cytosol] + Phenylpropanoate [cytosol]
   Genes: hcaT [b2536]

17. URAt2r
   H [extracellular space] + Uracil [extracellular space] <-> H [cytosol] + Uracil [cytosol]
   Genes: rutG [b1006]

18. Xanthine transport in via proton symport
   H [extracellular space] + Xanthine [extracellular space] -> H [cytosol] + Xanthine [cytosol]
   Genes: xanP [b3654]

19. Succinate transport via ABC system
   ATP [cytosol] + H2O [cytosol] + Succinate [extracellular space] -> ADP [cytosol] + H [cytosol] + Phosphate [cytosol] + Succinate [cytosol]
   Genes: yiaO [b3579]

20. Tartrate/succinate antiporter
   Succinate [cytosol] + L tartrate [extracellular space] <-> L tartrate [cytosol] + Succinate [extracellular space]
   Genes: ttdT [b3063]

Genes: atoE, yaaJ, cycA, allW, ydgI, yehW, yehX, yehY, osmF, cynX, garP, gudP, gadC, yeaV, xanP, mhpT, hcaT, yiaO, ttdT, rutG